One subsystem of Path2Models BMID000000140366, a genome-scale metabolic model of Shewanella amazonensis (strain ATCC BAA-1098 / SB2B): 2 reactions and 1 gene.
The model assigns no subsystems; reactions are grouped by the KEGG pathway of their KEGG reaction, so a group may be only a fragment of its pathway. Arrows are two-way because the pipeline did not curate directions.

- H2O + MNXM9280 <=> N-acetyl-D-galactosamine + MNXM9325 in the intracellular. R07809_c (EC 3.2.1.52), encoded by Sama_0943. KEGG R07809.
- H2O + MNXM7904 <=> N-acetyl-D-galactosamine + MNXM9325 in the intracellular. R07810_c (EC 3.2.1.52), encoded by Sama_0943. KEGG R07810.

Subsystem: Glycosaminoglycan degradation